Valine, leucine and isoleucine degradation in Lactobacillus acidophilus
Subsystem of Lactobacillus acidophilus CIRM-BIA 442 (Tjmoutinho/Lactobacillus), a genome-scale metabolic model of Lactobacillus acidophilus. It holds 4 reactions and 2 genes.
The model file names no subsystems; reactions are grouped by the subsystem or pathway that their identifiers have in BiGG, VMH, KEGG or MetaCyc, so a group may be only a fragment of its pathway.

- 2-Oxoglutarate + L-Isoleucine ⇌ L-Glutamate + 3MOP in the cytosol. L-Isoleucine:2-oxoglutarate aminotransferase (EC 2.6.1.42), encoded by 1226677_._3_._peg_._1293.
- 2-Oxoglutarate + L-Valine ⇌ L-Glutamate + 3-Methyl-2-oxobutanoate in the cytosol. L-Valine:2-oxoglutarate aminotransferase (EC 2.6.1.42, 2.6.1.6), encoded by 1226677_._3_._peg_._1293.
- 2-Oxoglutarate + L-Leucine ⇌ L-Glutamate + 4MOP in the cytosol. L-Leucine:2-oxoglutarate aminotransferase (EC 2.6.1.42, 2.6.1.6, 2.6.1.67), encoded by 1226677_._3_._peg_._1293.
- Acetyl-CoA + Propionyl-CoA ⇌ CoA + 2-Methylacetoacetyl-CoA in the cytosol. acetyl-CoA:propanoyl-CoA 2-C-acetyltransferase (EC 2.3.1.16, 2.3.1.9), encoded by 1226677_._3_._peg_._617.

Genes: 1226677_._3_._peg_._1293, 1226677_._3_._peg_._617